43771.9 (emmamglass/PATHGENN): Limonene and pinene degradation
Organism: Corynebacterium urealyticum
7 reactions and 10 genes.
The model file names no subsystems; reactions are grouped by the subsystem or pathway that their identifiers have in BiGG, VMH, KEGG or MetaCyc, so a group may be only a fragment of its pathway.
The model names genes by KEGG entries, such as mcht:MCHIJ_42380. These are probably homologs, not this organism's own genes.

1. cis-2-Methyl-5-isopropylhexa-2,5-dienoyl-CoA hydro-lyase, EC 4.2.1.17
   cis-2-Methyl-5-isopropylhexa-2,5-dienoyl-CoA + H2O <-> 3-Hydroxy-2,6-dimethyl-5-methylene-heptanoyl-CoA  (cytosol)
   Genes: mcht:MCHIJ_42380 or cua:CU7111_0549 or cua:CU7111_1534 or mjd:JDM601_4056 or cur:cu1548 or cur:cu0178

2. trans-2-Methyl-5-isopropylhexa-2,5-dienoyl-CoA hydro-lyase, EC 4.2.1.17
   trans-2-Methyl-5-isopropylhexa-2,5-dienoyl-CoA + H2O <-> 3-Hydroxy-2,6-dimethyl-5-methylene-heptanoyl-CoA  (cytosol)
   Genes: mcht:MCHIJ_42380 or cua:CU7111_0549 or cua:CU7111_1534 or mjd:JDM601_4056 or cur:cu1548 or cur:cu0178

3. 4-isopropenyl-7-methyloxepan-2-one lactonohydrolase, EC 3.1.1.83
   (4S,7R)-4-Isopropenyl-7-methyl-2-oxo-oxepanone + H2O -> (3S)-6-Hydroxy-3-isopropenyl-heptanoate + H+  (cytosol)
   Genes: cur:cu1816

4. limonene,NADPH:oxygen oxidoreductase, EC 1.14.13.107
   (+)-Limonene + NADPH + O2 + H+ -> Limonene oxide + H2O + NADP  (cytosol)
   Genes: paut:Pdca_35290 or sphb:EP837_02941 or mthn:4412656_02907

5. (S)-limonene,NADH:oxygen oxidoreductase, EC 1.14.13.107
   Limonene + NADH + O2 + H+ -> (4S)-Limonene-1,2-epoxide + H2O + NAD  (cytosol)
   Genes: paut:Pdca_35290 or sphb:EP837_02941 or mthn:4412656_02907

6. Limonene 1,2-Monooxygenase, EC 1.14.13.107
   NADH + O2 + H+ + (+)-Limonene -> H2O + NAD + Limonene oxide  (cytosol)
   Genes: paut:Pdca_35290 or sphb:EP837_02941 or mthn:4412656_02907

7. (S)-limonene,NADPH:oxygen oxidoreductase, EC 1.14.13.107
   NADPH + O2 + H+ + Limonene -> H2O + NADP + (4S)-Limonene-1,2-epoxide  (cytosol)
   Genes: paut:Pdca_35290 or sphb:EP837_02941 or mthn:4412656_02907

Genes: mcht:MCHIJ_42380, cua:CU7111_0549, cua:CU7111_1534, mjd:JDM601_4056, cur:cu1548, cur:cu0178, cur:cu1816, paut:Pdca_35290, sphb:EP837_02941, mthn:4412656_02907